AGORA2 Escherichia coli KTE202: Steroid metabolism
Organism: Escherichia coli KTE202
3 reactions and 5 genes.

- 25(S)-trihydroxycoprostanoyl-CoA + NAD+ <-> 3a,7a-Dihydroxy-5b-24-oxocholestanoyl-CoA + H+ + NADH in the cytosol. 3alpha,7alpha,24-trihydroxy-5beta-cholestanoyl-CoA oxidoreductase (NAD), encoded by A15E_RS00800 or A15E_RS08625.
- 11-deoxycorticosterone <-> 20-Hydroxy-3-oxopregn-4-en-21-al in the cytosol. 11-Deoxycorticosterone ketol-isomerase, encoded by A15E_RS06625 or WP_000724167.1.
- 20-hydroxycholesterol + H+ + NADPH + O2 -> 17Alpha,20Alpha-Dihydroxycholesterol + H2O + NADP+ in the cytosol. 20Alpha-Hydroxycholesterol, Hydrogen-Donor:Oxygen Oxidoreductase (17-Alpha-Hydroxylating) (EC 1.14.99.9), encoded by WP_000105636.1.